Exchange/demand reaction in Pseudomonas mendocina DLHK
Subsystem of AGORA2 Pseudomonas mendocina DLHK, a genome-scale metabolic model of Pseudomonas mendocina DLHK, version 2.01. It holds 156 reactions and 106 genes.
Reactions are grouped by the subsystem they have in other AGORA2 strains.

1. Demand for ATP, Cytosolic (DM_atp_c_)
   ATP + H2O → ADP + H+ + phosphate  (cytoplasm)

2. DNA replication (dreplication)
   → DNA replication  (cytoplasm)
   Genes: A471_RS10715 and unknown gene and A471_RS01400 and A471_RS10060 and A471_RS19775 and unknown gene and (A471_RS10725 or A471_RS19065) and A471_RS14375 and A471_RS19790 and A471_RS10010 and A471_RS14630 and unknown gene and A471_RS11715 and A471_RS18640 and A471_RS03255 and A471_RS18275 and A471_RS11095 and A471_RS18290 and A471_RS20205 and unknown gene and A471_RS03865 and A471_RS10015 and A471_RS19780

3. Protein biosynthesis (pbiosynthesis)
   → Protein biosynthesis  (cytoplasm)
   Genes: A471_RS10985 and unknown gene and A471_RS10980 and A471_RS09720 and A471_RS19895 and A471_RS01880 and A471_RS10960 and A471_RS01410 and A471_RS09710 and A471_RS10950 and A471_RS09715 and A471_RS07370 and A471_RS10935 and A471_RS09705 and A471_RS07365 and A471_RS21960 and A471_RS05705 and A471_RS11020 and A471_RS19875 and A471_RS21965 and A471_RS20200 and A471_RS10995 and A471_RS11000 and A471_RS17480 and A471_RS19890 and A471_RS18645 and A471_RS08560 and A471_RS11025 and A471_RS18635 and A471_RS11725 and A471_RS17145 and A471_RS11010 and A471_RS19985 and A471_RS19900 and A471_RS10965 and A471_RS08310 and A471_RS19870 and A471_RS01885 and A471_RS08555 and A471_RS14420 and A471_RS10205 and A471_RS02265 and A471_RS10955 and A471_RS17005 and A471_RS10975 and A471_RS11015 and A471_RS15490 and A471_RS11005 and A471_RS10970 and A471_RS11045 and A471_RS03270 and A471_RS10990 and unknown gene and A471_RS08320 and A471_RS10930 and A471_RS06730 and A471_RS17160 and A471_RS11030 and A471_RS04990 and A471_RS21975 and A471_RS05700 and A471_RS11640 and A471_RS02380 and A471_RS11060 and A471_RS19770 and A471_RS11040 and A471_RS12400 and A471_RS08315 and A471_RS10945 and A471_RS09695 and A471_RS08800 and A471_RS17320 and A471_RS08815 and A471_RS11050 and A471_RS10940 and (A471_RS08520 or A471_RS10005) and A471_RS23540

4. RNA transcription (rtranscription)
   → RNA transcription  (cytoplasm)
   Genes: unknown gene and A471_RS20210 and A471_RS02245 and A471_RS19765 and unknown gene and A471_RS20175 and A471_RS19885 and A471_RS15145 and A471_RS19880 and unknown gene and A471_RS16310 and A471_RS11055 and A471_RS17150

Boundary reactions, cytoplasm, leaves the system: 4-Hydroxy-benzyl alcohol; 5-deoxyribose; 5-Methylthio-D-ribose.

Boundary reactions, extracellular, both ways: meso-2,6-Diaminoheptanedioate; 2-Hydroxyphenylacetate; 5-Aminosalicylic Acid (Mesalamine); 5-Fluorouracil; 7-Aminoclonazepam; Malonate; L-cysteate(1-); Acetate; N-Acetyl-5-Aminosalicylic Acid; Acetoacetate; N-acetyl-D-glucosamine; N-Acetylisoniazid; Adenosylcobalamin; L-alanine; L-alanyl-L-aspartate; L-alanyl-L-glutamine; L-alanyl-L-glutamate; L-alanylglycine; L-alanyl-L-histidine; L-alanyl-L-leucine; L-alanyl-L-threonine; 7-Amino Nitrozepam; L-arabinose; Arbutin; L-arginine; arsenite; arsenate; L-aspartate; (R)-3-hydroxybutyrate; Butyrate; butanesulfonate; benzoate; Benzamide; calcium(2+); Cob(I)alamin; Cob(II)alamin; Cadmium; L-cysteinylglycine; Chloramphenicol; Choline; Chloride; Carbon dioxide; Co2+; Cu2+; Cyanate; Clonazepam; laurate; ethanesulfonate; 5-Fluorocytosine; Fe2+; Fe3+; Ferrichrome; Formate; D-Fructose; Fumarate; D-Galactarate; galactitol; D-Glucosamine; glycolaldehyde; D-glucose; D-glucarate(2-); L-glutamate; Glycyl-L-asparagine; Glycyl-L-aspartate; glycine betaine; Glycerol; Glycerol 3-phosphate; Gly-Cys; Glycyl-L-glutamine; Glycyl-L-glutamate; Glycylleucine; Glycyl-L-methionine; Glycylphenylalanine; Glycylproline; Glycyl-L-tyrosine; proton; Water; Hexadecanoate (n-C16:0); hexanesulfonate; Hg2+; L-histidine; Hypoxanthine; L-isoleucine; Isethionic acid; Isoniazid; potassium; D-lactate; L-lactate; L-leucine; L-lysine; Maltose; Maltohexaose; maltotriose; D-Mannose; methanol; D-Methionine; L-methionine; L-methionyl-L-alanine; L-methionine-R-sulfoxide; L-Methionine Sulfoxide; magnesium; methylammonium; Mn2+; D-Mannitol; 3-(n-Morpholino)Propanesulfonic Acid; Menaquinone 7; methanesulfonate; Sodium; Nitrosochloramphenicol; Ammonium; NMN; Nitrite; Nitrate; Nitrazepam, Benzalin, Neozepam; O2; octadecanoate (n-C18:0); Ornithine; oxalate(2-); Lead; L-phenylalanine; Protoheme; hydrogenphosphate; (R)-Pantothenate; Diphosphate; L-proline; Putrescine; Riboflavin; Salicin; D-glucitol; L-serine; Siroheme; sulfate; Spermidine; Succinate; Sucrose; sulfoacetate; Taurine; Thiamin; Trehalose; thiosulfate(2-); tetradecanoate (n-C14:0); L-tyrosine; uracil; Urea; L-valine; Xanthine; Zinc.

Boundary reactions, cytoplasm, both ways: Produced biomass; Peptidoglycan polymer (n-1 subunits).

Genes: A471_RS10715, A471_RS01400, A471_RS10060, A471_RS19775, A471_RS10725, A471_RS19065, A471_RS14375, A471_RS19790, A471_RS10010, A471_RS14630, A471_RS11715, A471_RS18640, A471_RS03255, A471_RS18275, A471_RS11095, A471_RS18290, A471_RS20205, A471_RS03865, A471_RS10015, A471_RS19780, A471_RS10985, A471_RS10980, A471_RS09720, A471_RS19895, A471_RS01880, A471_RS10960, A471_RS01410, A471_RS09710, A471_RS10950, A471_RS09715, A471_RS07370, A471_RS10935, A471_RS09705, A471_RS07365, A471_RS21960, A471_RS05705, A471_RS11020, A471_RS19875, A471_RS21965, A471_RS20200, A471_RS10995, A471_RS11000, A471_RS17480, A471_RS19890, A471_RS18645, A471_RS08560, A471_RS11025, A471_RS18635, A471_RS11725, A471_RS17145, A471_RS11010, A471_RS19985, A471_RS19900, A471_RS10965, A471_RS08310, A471_RS19870, A471_RS01885, A471_RS08555, A471_RS14420, A471_RS10205, A471_RS02265, A471_RS10955, A471_RS17005, A471_RS10975, A471_RS11015, A471_RS15490, A471_RS11005, A471_RS10970, A471_RS11045, A471_RS03270, A471_RS10990, A471_RS08320, A471_RS10930, A471_RS06730, A471_RS17160, A471_RS11030, A471_RS04990, A471_RS21975, A471_RS05700, A471_RS11640, A471_RS02380, A471_RS11060, A471_RS19770, A471_RS11040, A471_RS12400, A471_RS08315, A471_RS10945, A471_RS09695, A471_RS08800, A471_RS17320, A471_RS08815, A471_RS11050, A471_RS10940, A471_RS08520, A471_RS10005, A471_RS23540, A471_RS20210, A471_RS02245, A471_RS19765, A471_RS20175, A471_RS19885, A471_RS15145, A471_RS19880, A471_RS16310, A471_RS11055, A471_RS17150